Sulfur metabolism in Pseudomonas fluorescens A506
Subsystem of AGORA2 Pseudomonas fluorescens A506, a genome-scale metabolic model of Pseudomonas fluorescens A506, version 2.01. It holds 7 reactions and 11 genes.
Reactions are grouped by the subsystem they have in other AGORA2 strains.

- ATP + GTP + Water + sulfate => 5-adenylyl sulfate(2-) + GDP + hydrogenphosphate + Diphosphate in the cytoplasm. Sulfate adenyltransferase (EC 2.7.7.4), encoded by PFLA506_RS03715 and PFLA506_RS03720.
- 3 Water + Hydrogen sulfide + 3 Nicotinamide adenine dinucleotide phosphate <=> 5 proton + 3 Nicotinamide adenine dinucleotide phosphate - reduced + Sulfite in the cytoplasm. sulfite reductase (NADPH2) (EC 1.8.2.2), encoded by PFLA506_RS12215 and unknown gene.
- hydrogen cyanide + thiosulfate(2-) <=> proton + Sulfite + thiocyanate in the cytoplasm. Thiosulfate Sulfurtransferase (EC 2.8.1.1), encoded by PFLA506_RS24135.
- 2-Oxoglutarate + O2 + Taurine => Aminoacetaldehyde + Carbon dioxide + proton + Sulfite + Succinate in the cytoplasm. Taurine dioxygenase (EC 1.14.11.17), encoded by PFLA506_RS01045 or PFLA506_RS01245 or PFLA506_RS00665.
- Reduced FMN + O2 + Taurine => Aminoacetaldehyde + FMN + Water + proton + Sulfite in the cytoplasm. FMN-dependent monooxygenase taurine, encoded by PFLA506_RS25450.
- Water + Phosphoadenosine phosphosulfate + Reduced thioredoxin => AMP + 2 proton + hydrogenphosphate + Sulfite + Oxidized thioredoxin in the cytoplasm. AMP,sulfite:thioredoxin-disulfide oxidoreductase(adenosine-5-phosphosulfate-forming) (EC 1.8.4.10), encoded by PFLA506_RS19485 and PFLA506_RS19485.
- proton + Nicotinamide adenine dinucleotide phosphate - reduced + Oxidized thioredoxin <=> Nicotinamide adenine dinucleotide phosphate + Reduced thioredoxin in the cytoplasm. Thioredoxin reductase (EC 1.8.1.9), encoded by PFLA506_RS22005 or PFLA506_RS07635.

Genes: PFLA506_RS19485, PFLA506_RS03715, PFLA506_RS03720, PFLA506_RS12215, PFLA506_RS01045, PFLA506_RS01245, PFLA506_RS00665, PFLA506_RS25450, PFLA506_RS24135, PFLA506_RS22005, PFLA506_RS07635